Cardiolipin Biosynthesis CL(18:1(11Z)/18:2(9Z,12Z)/18:1(9Z)/22:5(4Z,7Z,10Z,13Z,16Z)) (SMP0094154, PW095175)

Organism: Rattus norvegicus
Category: Metabolite Pathway / Metabolic

Summary:
Cardiolipin (CL) is an important component of the inner mitochondrial membrane where it constitutes about 20% of the total lipid composition. It is essential for the optimal function of numerous enzymes that are involved in mitochondrial energy metabolism (Wikipedia). Cardiolipin biosynthesis occurs mainly in the mitochondria, but there also exists an alternative synthesis route for CDP-diacylglycerol that takes place in the endoplasmic reticulum. This second route may supplement this pathway. All membrane-localized enzymes are coloured dark green in the image. First, dihydroxyacetone phosphate (or glycerone phosphate) from glycolysis is used by the cytosolic enzyme glycerol-3-phosphate dehydrogenase [NAD(+)] to synthesize sn-glycerol 3-phosphate. Second, the mitochondrial outer membrane enzyme glycerol-3-phosphate acyltransferase esterifies an acyl-group to the sn-1 position of sn-glycerol 3-phosphate to form 1-acyl-sn-glycerol 3-phosphate (lysophosphatidic acid or LPA). Third, the enzyme 1-acyl-sn-glycerol-3-phosphate acyltransferase converts LPA into phosphatidic acid (PA or 1,2-diacyl-sn-glycerol 3-phosphate) by esterifying an acyl-group to the sn-2 position of the glycerol backbone. PA is then transferred to the inner mitochondrial membrane to continue cardiolipin synthesis. Fourth, magnesium-dependent phosphatidate cytidylyltransferase catalyzes the conversion of PA into CDP-diacylglycerol. Fifth, CDP-diacylglycerol--glycerol-3-phosphate 3-phosphatidyltransferase synthesizes phosphatidylglycerophosphate (PGP). Sixth, phosphatidylglycerophosphatase and protein-tyrosine phosphatase dephosphorylates PGP to form phosphatidylglycerol (PG). Last, cardiolipin synthase catalyzes the synthesis of cardiolipin by transferring a phosphatidyl group from a second CDP-diacylglycerol to PG. It requires a divalent metal cation cofactor.

Reactions:
1. NADH + Dihydroxyacetone phosphate + Hydrogen Ion => NAD + Glycerol 3-phosphate; catalyst: Glycerol-3-phosphate dehydrogenase [NAD(+)], cytoplasmic (Gpd1l)
2. Glycerol 3-phosphate + cis-Vaccenoyl-CoA => Coenzyme A + LPA(18:1(11Z)/0:0); catalyst: Glycerol-3-phosphate acyltransferase 2, mitochondrial (Gpat2)
3. Linoleoyl-CoA + LPA(18:1(11Z)/0:0) => Coenzyme A + PA(18:1(11Z)/18:2(9Z,12Z)); catalyst: 1-acylglycerol-3-phosphate O-acyltransferase 1
4. Transport: PA(18:1(11Z)/18:2(9Z,12Z)) [Mitochondrial Outer Membrane] => PA(18:1(11Z)/18:2(9Z,12Z)) [Mitochondrial Inner Membrane]
5. PA(18:1(11Z)/18:2(9Z,12Z)) + Cytidine triphosphate => CDP-DG(18:1(11Z)/18:2(9Z,12Z)) + Pyrophosphate; catalyst: Phosphatidate cytidylyltransferase (Cds2); EC 2.7.7.41
6. CDP-DG(18:1(11Z)/18:2(9Z,12Z)) + Glycerol 3-phosphate => Cytidine monophosphate + PGP(18:1(11Z)/18:2(9Z,12Z)); catalyst: CDP-diacylglycerol--glycerol-3-phosphate 3-phosphatidyltransferase (Pgs1); EC 2.7.8.5
7. PGP(18:1(11Z)/18:2(9Z,12Z)) + Water => PG(18:1(11Z)/18:2(9Z,12Z)) + Phosphate; catalyst: Phosphatidylglycerophosphatase and protein-tyrosine phosphatase 1 (Ptpmt1)
8. CDP-DG(18:1(9Z)/22:5(4Z,7Z,10Z,13Z,16Z)) + PG(18:1(11Z)/18:2(9Z,12Z)) => Cytidine monophosphate + CL(18:1(11Z)/18:2(9Z,12Z)/18:1(9Z)/22:5(4Z,7Z,10Z,13Z,16Z)); catalyst: Cardiolipin synthase (CMP-forming) (Crls1)

Linked pathways:
Glycolysis via Dihydroxyacetone phosphate

Proteins:
Phosphatidate cytidylyltransferase (Cds2, G3V8W2); Phosphatidylglycerophosphatase and protein-tyrosine phosphatase 1 (Ptpmt1, G3V7B6); CDP-diacylglycerol--glycerol-3-phosphate 3-phosphatidyltransferase (Pgs1, D4A5W8); Cardiolipin synthase (CMP-forming) (Crls1, Q5U2V5); Glycerol-3-phosphate dehydrogenase [NAD(+)] (Gpd1l, D3ZAP9); Glycerol-3-phosphate acyltransferase 2, mitochondrial (Gpat2, D3ZI76); 1-acylglycerol-3-phosphate O-acyltransferase 1

Metabolites:
CDP-DG(18:1(11Z)/18:2(9Z,12Z)); CDP-DG(18:1(9Z)/22:5(4Z,7Z,10Z,13Z,16Z)); CL(18:1(11Z)/18:2(9Z,12Z)/18:1(9Z)/22:5(4Z,7Z,10Z,13Z,16Z)); Coenzyme A; Cytidine monophosphate; Cytidine triphosphate; Dihydroxyacetone phosphate; Glycerol 3-phosphate; Hydrogen Ion; LPA(18:1(11Z)/0:0); Linoleoyl-CoA; NAD; NADH; PA(18:1(11Z)/18:2(9Z,12Z)); PG(18:1(11Z)/18:2(9Z,12Z)); PGP(18:1(11Z)/18:2(9Z,12Z)); Phosphate; Pyrophosphate; Water; cis-Vaccenoyl-CoA

References:
PMID 15057822, PMID 22673903, PMID 15489334, PMID 15632090